One subsystem of AGORA2 Salmonella enterica subsp enterica serovar Enteritidis str 642044 8 1, a genome-scale metabolic model of Salmonella enterica subsp enterica serovar Enteritidis str 642044 8 1, version 2.01: 28 reactions and 31 genes.

- chorismate + L-glutamine => 4-amino-4-deoxychorismate + L-glutamate in the cytosol. 4-amino-4-deoxychorismate synthase (EC 2.6.1.85), encoded by 984231.3.1815_22.peg or 984231.3.43_21.peg. MetaNetX MNXR30623.
- 4-amino-4-deoxychorismate => 4-Aminobenzoate + H+ + Pyruvate in the cytosol. 4-aminobenzoate synthase (EC 4.1.3.38), encoded by 984231.3.4284.peg. MetaNetX MNXR467.
- 2-Amino-4-hydroxy-6-hydroxymethyl-7,8-dihydropteridine + 4-Aminobenzoate => Dihydropteroate + H2O in the cytosol. dihydropteroate synthase (EC 2.5.1.15), encoded by (WP_000764713.1 or SEEE4441_RS40520) or WP_000445198.1. MetaNetX MNXR1587.
- ATP + Dihydropteroate + L-glutamate => ADP + 7,8-Dihydrofolate + H+ + phosphate in the cytosol. dihydrofolate synthase (EC 6.3.2.12), encoded by 984231.3.2826_11_19.peg. MetaNetX MNXR32670.
- 7,8-Dihydrofolate + NADP+ <=> Folate + NADPH in the cytosol. dihydrofolate reductase (EC 1.5.1.3), encoded by WP_000624379.1 or SEEE4441_RS29175. MetaNetX MNXR2269.
- 7,8-Dihydrofolate + H+ + NADPH <=> NADP+ + 5,6,7,8-Tetrahydrofolate in the cytosol. Dihydrofolate Reductase (EC 1.5.1.3), encoded by 984231.3.1526_12.peg. Rhea 15012; KEGG R00939; MetaNetX MNXR97401.
- 5-formyltetrahydrofolate(2-) + L-glutamate <=> H+ + N-Formyl-L-glutamate + 5,6,7,8-Tetrahydrofolate in the cytosol. 5-Formyltetrahydrofolate:L-glutamate N-formiminotransferase, encoded by SEEE4441_RS24910 or WP_001285173.1.
- ATP + L-glutamate + 5,6,7,8-Tetrahydrofolate => ADP + H+ + phosphate + Tetrahydrofolyl-[Glu](2) in the cytosol. TetrahydrofolateL-glutamate gamma-ligase (ADP-forming) (EC 6.3.2.17), encoded by 984231.3.2826_11_19.peg. MetaNetX MNXR82872.
- 5-Formiminotetrahydrofolate + L-glutamate <=> N-Formimidoyl-L-glutamate + H+ + 5,6,7,8-Tetrahydrofolate in the cytosol. Glutamate formiminotransferase (EC 2.1.2.5) @ Glutamate formyltransferase, encoded by SEEE4441_RS24910 or WP_001285173.1. MetaNetX MNXR32839.
- Glycine + NAD+ + 5,6,7,8-Tetrahydrofolate => CO2 + 5,10-Methylenetetrahydrofolate + NADH + Ammonium in the cytosol. Glycine Cleavage System (EC 2.1.2.10), encoded by WP_001266937.1 or WP_000972965.1 or (SEEE4441_RS37105 or WP_001028590.1). MetaNetX MNXR83036.
- 5-Methyltetrahydrofolate + NADP+ <=> 2 H+ + 5,10-Methylenetetrahydrofolate + NADPH in the cytosol. methylenetetrahydrofolate reductase NADPH2 (EC 1.5.1.20), encoded by SEEE4441_RS40100 or WP_000007505.1. MetaNetX MNXR3645.
- 5,10-Methylenetetrahydrofolate + NADP+ <=> 5,10-Methenyltetrahydrofolate + NADPH in the cytosol. Methylenetetrahydrofolate Dehydrogenase (NADP) (EC 1.5.1.5), encoded by SEEE4441_RS45290 and SEEE4441_RS45290. Rhea 22815; KEGG R01220; MetaNetX MNXR101749.
- 5-formyltetrahydrofolate(2-) + H+ <=> H2O + 5,10-Methenyltetrahydrofolate in the cytosol. aminomethyltransferase, encoded by WP_001028590.1 or SEEE4441_RS37105. MetaNetX MNXR2272.
- H2O + 5,10-Methenyltetrahydrofolate <=> 10-Formyltetrahydrofolate + H+ in the cytosol. Methenyltetrahydrofolate Cyclohydrolase (EC 3.5.4.9), encoded by SEEE4441_RS45290 and SEEE4441_RS45290. Rhea 23703; KEGG R01655; MetaNetX MNXR101748.
- 10-Formyltetrahydrofolate + ATP + 4 L-glutamate => 10-formyltetrahydrofolate-[Glu](5) + ADP + 3 H2O + H+ + phosphate in the cytosol. Folylpolyglutamate Synthetase (10Fthf) (EC 6.3.2.17), encoded by SEEE4441_RS26180 and SEEE4441_RS26180. MetaNetX MNXR81305.
- 10-Formyltetrahydrofolate + H2O => Formate + H+ + 5,6,7,8-Tetrahydrofolate in the cytosol. formyltetrahydrofolate deformylase (EC 3.5.1.10), encoded by SEEE4441_RS34895 or WP_001191156.1. MetaNetX MNXR2317.
- N2-Formyl-N1-(5-phospho-D-ribosyl)glycinamide + 2 H+ + 5,6,7,8-Tetrahydrofolate <=> N1-(5-Phospho-D-ribosyl)glycinamide + H2O + 5,10-Methenyltetrahydrofolate in the cytosol. rxn03005, encoded by SEEE4441_RS37105 or WP_001028590.1.
- 2-Amino-4-hydroxy-6-hydroxymethyl-7,8-dihydropteridine diphosphate + 4-Aminobenzoate => Dihydropteroate + Diphosphate in the cytosol. dihydropteroate synthase (EC 2.5.1.15), encoded by 984231.3.1996.peg. MetaNetX MNXR69004.
- meso-2,6-Diaminoheptanedioate + H2O + NADP+ <=> H+ + L-2-Amino-6-oxopimelate + NADPH + Ammonium in the cytosol. Meso-diaminopimelate D-dehydrogenase (EC 1.4.1.16), encoded by 984231.3.2820.peg or 984231.3.3312.peg. MetaNetX MNXR93769.
- 7,8-dihydroneopterin 3-triphosphate(4-) + H2O => Dihydroneopterin monophosphate + H+ + Diphosphate in the cytosol. Dihydroneopterin triphosphate pyrophosphatase (EC 3.6.1.-), no gene assigned. MetaNetX MNXR1717.
- Dihydroneopterin monophosphate + H2O => Dihydroneopterin + phosphate in the cytosol. Dihydroneopterin monophosphate dephosphorylase (EC 3.6.1.-), no gene assigned. MetaNetX MNXR1716.
- Dihydroneopterin => 2-Amino-4-hydroxy-6-hydroxymethyl-7,8-dihydropteridine + glycolaldehyde in the cytosol. dihydroneopterin aldolase (EC 4.1.2.25), encoded by 984231.3.3466_7.peg. MetaNetX MNXR1567.
- 2-Amino-4-hydroxy-6-hydroxymethyl-7,8-dihydropteridine + ATP => 2-Amino-4-hydroxy-6-hydroxymethyl-7,8-dihydropteridine diphosphate + AMP + H+ in the cytosol. 2-amino-4-hydroxy-6-hydroxymethyldihydropteridine diphosphokinase (EC 2.7.6.3), encoded by 984231.3.1633.peg. MetaNetX MNXR55638.
- 5-formyltetrahydrofolate(2-) + ATP => ADP + 5,10-Methenyltetrahydrofolate + phosphate in the cytosol. 5-Formethyltetrahydrofolate Cyclo-Ligase (EC 6.3.3.2), encoded by (SEEE4441_RS41640 or WP_001574944.1) or WP_001263753.1. Rhea 10491; KEGG R02301; MetaNetX MNXR99668.
- GTP + H2O => Formamidopyrimidine nucleoside triphosphate in the cytosol. GTP 7, 8-8, 9-Dihydrolase (EC 3.5.4.16), encoded by SEEE4441_RS38325. MetaNetX MNXR2834.
- Formamidopyrimidine nucleoside triphosphate + H2O => 2,5-Diaminopyrimidine nucleoside triphosphate + Formate + H+ in the cytosol. Formamidopyrimidine Nucleoside Triphosphate 7, 8-8, 9-Dihydrolase (EC 3.5.4.16), encoded by SEEE4441_RS38325. MetaNetX MNXR85297.
- 2,5-Diaminopyrimidine nucleoside triphosphate => 2,5-Diamino-6-(5-triphosphoryl-3,4-trihydroxy-2-oxopentyl)- amino-4-oxopyrimidine in the cytosol. GTP 7, 8-8, 9-Dihydrolase (EC 3.5.4.16), encoded by SEEE4441_RS38325. MetaNetX MNXR74388.
- 7,8-dihydroneopterin 3-triphosphate(4-) + H2O => 2,5-Diamino-6-(5-triphosphoryl-3,4-trihydroxy-2-oxopentyl)- amino-4-oxopyrimidine in the cytosol. 2-Amino-4-Hydroxy-6- (Erythro-1, 2, 3-Trihydroxypropyl) Dihydropteridine Triphosphate 7, 8-8, 9-Dihydrolase (EC 3.5.4.16), encoded by SEEE4441_RS38325. MetaNetX MNXR74304.

Subsystem: Folate metabolism